Reactions with no subsystem in an organism or community that the file does not name (part 1 of 2)
Subsystem of 2014_08_21_two_models (marichards/methanococcus), a genome-scale metabolic model of an organism or community that the file does not name. It holds 207 reactions and 107 genes.

- H + H2O + met-L-ala-L ⇌ L-Methionine + L-Alanine in the cytosol. aminopeptidase, encoded by mmp1204 or mmp1444.
- H2O + ala-L-Thr-L ⇌ L-Alanine + L-Threonine in the cytosol. aminopeptidase, encoded by mmp1204 or mmp1444.
- H2O + ala-L-glu-L ⇌ L-Alanine + L-Glutamate in the cytosol. aminopeptidase, encoded by mmp1204 or mmp1444.
- H2O + L-alanylglycine ⇌ L-Alanine + Glycine in the cytosol. aminopeptidase (EC 3.4.13.18), encoded by mmp1204 or mmp1444.
- H2O + gly-asp-L ⇌ L-Aspartate + Glycine in the cytosol. aminopeptidase (EC 3.4.13.18), encoded by mmp1204 or mmp1444.
- H2O + Gly-Cys ⇌ Glycine + L-Cysteine in the cytosol. Gly-Cys aminopeptidase (EC 3.4.11.2), encoded by mmp1204 or mmp1444.
- H2O + gly-asn-L ⇌ Glycine + L-Asparagine in the cytosol. aminopeptidase, encoded by mmp1204 or mmp1444.
- H2O + Gly-Leu ⇌ Glycine + L-Leucine in the cytosol. Gly-Leu aminopeptidase (EC 3.4.11.2), encoded by mmp1204 or mmp1444.
- H2O + Gly-Gln ⇌ Glycine + L-Glutamine in the cytosol. aminopeptidase (EC 3.4.13.18), encoded by mmp1204 or mmp1444.
- H2O + Gly-Phe ⇌ Glycine + L-Phenylalanine in the cytosol. Gly-Phe aminopeptidase (EC 3.4.11.2), encoded by mmp1204 or mmp1444.
- H2O + gly-glu-L ⇌ Glycine + L-Glutamate in the cytosol. aminopeptidase, encoded by mmp1204 or mmp1444.
- H2O + Gly-Tyr ⇌ Glycine + L-Tyrosine in the cytosol. Gly-Try aminopeptidase (EC 3.4.11.2), encoded by mmp1204 or mmp1444.
- H2O + Gly-Met ⇌ L-Methionine + Glycine in the cytosol. aminopeptidase (EC 3.4.13.18), encoded by mmp1204 or mmp1444.
- 2 H + Reduced thioredoxin + Phosphate + Glycine → Oxidized thioredoxin + H2O + NH3 + Acetylphosphate in the cytosol. acetyl-phosphate ammonia:thioredoxin disulfide (EC 1.21.4.2), no gene assigned.
- H2O + 2 ATP + 2 L-Glutamine + Hydrogenobyrinate ⇌ 2 ADP + PPi + 2 L-Glutamate + Hydrogenobyrinate_diamide in the cytosol. Hydrogenobyrinate  <=> Hydrogenobyrinate a,c diamide, encoded by mmp1478 or mmp1477 or mmp0028.
- 2-Oxoglutarate + 4-Hydroxy-L-glutamate ⇌ L-Glutamate + 4-Hydroxy-2-oxoglutarate in the cytosol. 4-Hydroxy-L-glutamate:2-oxoglutarate aminotransferase (EC 2.6.1.23), encoded by mmp1396 or mmp1216 or mmp1072.
- H + H2O + L-Glutamate + tetrahydrodipicolinate ⇌ LL-2_6-Diaminopimelate + 2-oxoglutarate in the cytosol. LL-2,6-diaminoheptanedioate:2-oxoglutarate aminotransferase, encoded by mmp1527.
- H2O + Ala-Gln ⇌ L-Alanine + L-Glutamine in the cytosol. aminopeptidase (EC 3.4.13.18), encoded by mmp1204 or mmp1444.
- H2O + ala-L-asp-L ⇌ L-Alanine + L-Aspartate in the cytosol. aminopeptidase (EC 3.4.13.18), encoded by mmp1204 or mmp1444.
- H2O + Ala-His ⇌ L-Alanine + L-Histidine in the cytosol. aminopeptidase (EC 3.4.13.18), encoded by mmp1204 or mmp1444.
- ATP + AIR + H2CO3 → H + Phosphate + 5'-Phosphoribosyl-4-carboxy-5-aminoimidazole + ADP in the cytosol. NCAIR synthetase and NCAIR mutase, encoded by mmp0282.
- 1_2-diisohexadecanoyl-sn-glycerol_3-phosphate + CTP ⇌ CDP-1_2-diisohexadecanoylglycerol + PPi in the cytosol. isohexadecanoyl-phosphatidate cytidylyltransferase (EC 2.7.7.41), encoded by mmp1698.
- L-Serine + CDP-1_2-diisohexadecanoylglycerol → H + CMP + Diisohexadecanoylphosphatidylserine in the cytosol. isohexadecanoyl-CDPdiacylglycerol-serine O-phosphatidyltransferase (EC 2.7.8.8), encoded by mmp1171.
- D-glucose-6-phosphate ⇌ D-fructose-6-phosphate in the cytosol. D-Glucose-6-phosphate ketol-isomerase (EC 5.3.1.9), encoded by mmp1295.
- ADP + D-fructose-6-phosphate ⇌ D-fructose-1_6-bisphosphate + AMP in the cytosol. ADP:D-fructose-6-phosphate 1-phosphotransferase (EC 2.7.1.146), encoded by mmp1296.
- NAD + TTP ⇌ NADP + dTDP in the cytosol. NAD kinase (dTTP) (EC 2.7.1.23), encoded by mmp1489.
- Myristoyllipoteichoic_acid_n=24__linked__unsubstituted + 24 UDP-N-acetylglucosamine ⇌ 24 UDP + Myristoyllipoteichoic_acid_n=24__linked__N-acetyl-D-glucosamine in the cytosol. myristoyl-lipoteichoic acid synthesis (n=24), linked, N-acetylglucosamine substituted (EC 2.7.8.-), encoded by mmp1423.
- H + CoA + ATP + fa3 → PPi + AMP + Iso C150 CoA C36H60N7O17P3S1 in the cytosol. FACOAL150(ISO) (EC 6.2.1.3), encoded by mmp0566.
- ATP + NH3 + Undecaprenyl-diphospho-N-acetylmuramoyl-N-acetylglucosamine-L-ala-D-glu-meso-2-6-diaminopimeloyl-D-ala-D-ala → H + Phosphate + ADP + Undecaprenyl-diphospho-N-acetylmuramoyl-N-acetylglucosamine-L-alanyl-D-glutaminyl-meso-2_6-diaminopimeloyl-D-alanyl-D-alanine in the cytosol. Undecaprenyl-diphospho-N-acetylmuramoyl-(N-acetylglucosamine)- (EC 6.3.1.2), encoded by mmp1206.
- → Protein_biosynthesis in the cytosol. Protein biosynthesis, encoded by mmp1060 and mmp0326 and mmp0946 and mmp0575 and mmp0397 and mmp1592 and mmp1255 and mmp1011 and mmp1026 and mmp1474 and mmp0697 and mmp1510 and mmp0263 and mmp1614 and mmp0584 and mmp1496 and mmp0414 and mmp1616.
- 24 UDP-N-acetylglucosamine + Anteisoheptadecanoyllipoteichoic_acid_n=24__linked__unsubstituted ⇌ 24 UDP + Anteisoheptadecanoyllipoteichoic_acid_n=24__linked__N-acetyl-D-glucosamine in the cytosol. anteisoheptadecanoyl-lipoteichoic acid synthesis (n=24), linked, N-acetylglucosamine substituted (EC 2.7.8.-), encoded by mmp1423.
- H + ALCTT → CO2 + ACTN in the cytosol. 2-Acetolactate carboxy-lyase (EC 4.1.1.5), encoded by mmp0613.
- → DNA_replication in the cytosol. DNA replication, encoded by (mmp0402 or mmp1397) and mmp1516 and mmp0594 and mmp0956 and mmp1286 and mmp0970.
- Ubiquinone-8 + FADH2 → FAD + Ubiquinol-8 in the cytosol. succinate dehyrdogenase, encoded by mmp1277 and mmp1067.
- CTP + 1_2-ditetradec-7-enoyl-sn-glycerol_3-phosphate ⇌ PPi + CDP-1_2-ditetradec-7-enoylglycerol in the cytosol. CDP-diacylglycerol synthetase (n-C14:1) (EC 2.7.7.41), encoded by mmp1698.
- L-Serine + CDP-1_2-ditetradec-7-enoylglycerol → H + CMP + phosphatidylserine_ditetradec-7-enoyl in the cytosol. Phosphatidylserine syntase (n-C14:1) (EC 2.7.8.8), encoded by mmp1171.
- ALCTT ⇌ 2-Oxo-3-hydroxyisovalerate in the cytosol. 2-Acetolactate methylmutase (EC 5.4.99.3), encoded by mmp0654.
- CTP + 1_2-dihexadecanoyl-sn-glycerol_3-phosphate ⇌ PPi + CDP-1_2-dihexadecanoylglycerol in the cytosol. CDP-diacylglycerol synthetase (n-C16:0) (EC 2.7.7.41), encoded by mmp1698.
- L-Serine + CDP-1_2-dihexadecanoylglycerol → H + CMP + phosphatidylserine_dihexadecanoyl in the cytosol. Phosphatidylserine syntase (n-C16:0) (EC 2.7.8.8), encoded by mmp1171.
- CTP + 1_2-dioctadec-11-enoyl-sn-glycerol_3-phosphate ⇌ PPi + CDP-1_2-dioctadec-11-enoylglycerol in the cytosol. CDP-diacylglycerol synthetase (n-C18:1) (EC 2.7.7.41), encoded by mmp1698.
- L-Serine + CDP-1_2-dioctadec-11-enoylglycerol → H + CMP + phosphatidylserine_dioctadec-11-enoyl in the cytosol. Phosphatidylserine syntase (n-C18:1) (EC 2.7.8.8), encoded by mmp1171.
- 24 UDP-N-acetylglucosamine + Isohexadecanoyllipoteichoic_acid_n=24__linked__unsubstituted ⇌ 24 UDP + Isohexadecanoyllipoteichoic_acid_n=24__linked__N-acetyl-D-glucosamine in the cytosol. isohexadecanoyl-lipoteichoic acid synthesis (n=24), linked, N-acetylglucosamine substituted (EC 2.7.8.-), encoded by mmp1423.
- 24 UDP-N-acetylglucosamine + Stearoyllipoteichoic_acid_n=24__linked__unsubstituted ⇌ 24 UDP + Stearoyllipoteichoic_acid_n=24__linked__N-acetyl-D-glucosamine in the cytosol. stearoyl-lipoteichoic acid synthesis (n=24), linked, N-acetylglucosamine substituted (EC 2.7.8.-), encoded by mmp1423.
- H + CoA + ATP + fa6 → PPi + AMP + Iso C160 CoA C37H62N7O17P3S1 in the cytosol. FACOAL160(ISO) (EC 6.2.1.3), encoded by mmp0566.
- NAD + Dihydrolipoamide ⇌ H + NADH + Lipoamide in the cytosol. Dihydrolipoamide:NAD+ oxidoreductase (EC 1.8.1.4), encoded by mmp1332.
- Reduced thioredoxin + H2O2 → Oxidized thioredoxin + 2 H2O in the cytosol. hydrogen peroxide reductase (thioredoxin) (EC 1.11.1.-), encoded by mmp1635 or mmp0958.
- CTP + 1_2-diisotetradecanoyl-sn-glycerol_3-phosphate ⇌ PPi + CDP-1_2-diisotetradecanoylglycerol in the cytosol. isotetradecanoyl-phosphatidate cytidylyltransferase (EC 2.7.7.41), encoded by mmp1698.
- L-Serine + CDP-1_2-diisotetradecanoylglycerol → H + CMP + Diisotetradecanoylphosphatidylserine in the cytosol. isotetradecanoyl-CDPdiacylglycerol-serine O-phosphatidyltransferase (EC 2.7.8.8), encoded by mmp1171.
- H2O + Formylmethanofuran + Fdox*1 ⇌ H + CO2 + Methanofuran + Fdred*1 in the cytosol. Formylmethanofuran:(NAD) oxidoreductase (EC 1.2.99.5), encoded by ((mmp1249 or mmp0070) and mmp1247) or (mmp0510 and mmp0510 and (mmp0511 or mmp0512)) or ((mmp0509 or mmp1248)).
- → RNA_transcription in the cytosol. RNA transcription, encoded by mmp1526 and mmp0323.
- H + CoA + ATP + fa11 → PPi + AMP + Iso C170 CoA C38H64N7O17P3S1 in the cytosol. FACOAL170(ISO) (EC 6.2.1.3), encoded by mmp0566.
- Iso C170 CoA C38H64N7O17P3S1 + 1-isoheptadecanoyl-sn-glycerol_3-phosphate → CoA + 1_2-diisoheptadecanoyl-sn-glycerol_3-phosphate in the cytosol. isoheptadecanoyl-1-acylglycerol-3-phosphate O-acyltransferase (EC 2.3.1.51), no gene assigned.
- CTP + 1_2-diisoheptadecanoyl-sn-glycerol_3-phosphate ⇌ PPi + CDP-1_2-diisoheptadecanoylglycerol in the cytosol. isoheptadecanoyl-phosphatidate cytidylyltransferase (EC 2.7.7.41), encoded by mmp1698.
- L-Serine + CDP-1_2-diisoheptadecanoylglycerol → H + CMP + Diisoheptadecanoylphosphatidylserine in the cytosol. isoheptadecanoyl-CDPdiacylglycerol-serine O-phosphatidyltransferase (EC 2.7.8.8), encoded by mmp1171.
- 2 H + Diisoheptadecanoylphosphatidylserine → CO2 + Diisoheptadecanoylphosphatidylethanolamine in the cytosol. isoheptadecanoyl-phosphatidylserine decarboxylase (EC 4.1.1.65), no gene assigned.
- CDP-1_2-diisoheptadecanoylglycerol + Glycerol-3-phosphate → CMP + Diisoheptadecanoylphosphatidylglycerophosphate in the cytosol. isoheptadecanoyl-CDPdiacylglycerol:sn-glycerol-3-phosphate 3-phosphatidyltransferase (EC 2.7.8.5), no gene assigned.
- H2O + Diisoheptadecanoylphosphatidylglycerophosphate → H + Phosphate + Diisoheptadecanoylphosphatidylglycerol in the cytosol. isoheptadecanoyl-Phosphatidylglycerophosphate phosphohydrolase (EC 3.1.3.27), encoded by mmp1631.
- 2 Diisoheptadecanoylphosphatidylglycerol → Glycerol + Isoheptadecanoylcardiolipin_B._subtilis in the cytosol. isoheptadecanoyl-cardiolipin synthase, no gene assigned.
- Iso C170 CoA C38H64N7O17P3S1 + Glycerol-3-phosphate → CoA + 1-isoheptadecanoyl-sn-glycerol_3-phosphate in the cytosol. isoheptadecanoyl-glycerol-3-phosphate O-acyltransferase (EC 2.3.1.15), no gene assigned.
- CTP + 1_2-ditetradecanoyl-sn-glycerol_3-phosphate ⇌ PPi + CDP-1_2-ditetradecanoylglycerol in the cytosol. CDP-diacylglycerol synthetase (n-C14:0) (EC 2.7.7.41), encoded by mmp1698.
- L-Serine + CDP-1_2-ditetradecanoylglycerol → H + CMP + phosphatidylserine_ditetradecanoyl in the cytosol. Phosphatidylserine syntase (n-C14:0) (EC 2.7.8.8), encoded by mmp1171.
- H + CoA + ATP + fa1 → PPi + AMP + Iso C140 CoA C35H58N7O17P3S1 in the cytosol. FACOAL140(ISO) (EC 6.2.1.3), encoded by mmp0566.
- H + CoA + ATP + fa4 → PPi + AMP + Anteiso C150 CoA C36H60N7O17P3S1 in the cytosol. FACOAL150(anteiso) (EC 6.2.1.3), encoded by mmp0566.
- CTP + 1_2-diisopentadecanoyl-sn-glycerol_3-phosphate ⇌ PPi + CDP-1_2-diisopentadecanoylglycerol in the cytosol. isopentadecanoyl-phosphatidate cytidylyltransferase (EC 2.7.7.41), encoded by mmp1698.
- L-Serine + CDP-1_2-diisopentadecanoylglycerol → H + CMP + Diisopentadecanoylphosphatidylserine in the cytosol. isopentadecanoyl-CDPdiacylglycerol-serine O-phosphatidyltransferase (EC 2.7.8.8), encoded by mmp1171.
- 24 UDP-N-acetylglucosamine + Palmitoyllipoteichoic_acid_n=24__linked__unsubstituted ⇌ 24 UDP + Palmitoyllipoteichoic_acid_n=24__linked__N-acetyl-D-glucosamine in the cytosol. palmitoyl-lipoteichoic acid synthesis (n=24), linked, N-acetylglucosamine substituted (EC 2.7.8.-), encoded by mmp1423.
- 24 UDP-N-acetylglucosamine + Isotetradecanoyllipoteichoic_acid_n=24__linked__unsubstituted ⇌ 24 UDP + Isotetradecanoyllipoteichoic_acid_n=24__linked__N-acetyl-D-glucosamine in the cytosol. isotetradecanoyl-lipoteichoic acid synthesis (n=24), linked, N-acetylglucosamine substituted (EC 2.7.8.-), encoded by mmp1423.
- H + CoA + ATP + fa12 → PPi + AMP + Anteiso C170 CoA C38H64N7O17P3S1 in the cytosol. FACOAL170(anteiso) (EC 6.2.1.3), encoded by mmp0566.
- Anteiso C170 CoA C38H64N7O17P3S1 + 1-anteisoheptadecanoyl-sn-glycerol_3-phosphate → CoA + 1_2-dianteisoheptadecanoyl-sn-glycerol_3-phosphate in the cytosol. anteisoheptadecanoyl-1-acylglycerol-3-phosphate O-acyltransferase (EC 2.3.1.51), no gene assigned.
- CTP + 1_2-dianteisoheptadecanoyl-sn-glycerol_3-phosphate ⇌ PPi + CDP-1_2-dianteisoheptadecanoylglycerol in the cytosol. anteisoheptadecanoyl-phosphatidate cytidylyltransferase (EC 2.7.7.41), encoded by mmp1698.
- L-Serine + CDP-1_2-dianteisoheptadecanoylglycerol → H + CMP + Dianteisoheptadecanoylphosphatidylserine in the cytosol. anteisoheptadecanoyl-CDPdiacylglycerol-serine O-phosphatidyltransferase (EC 2.7.8.8), encoded by mmp1171.
- 2 H + Dianteisoheptadecanoylphosphatidylserine → CO2 + Dianteisoheptadecanoylphosphatidylethanolamine in the cytosol. anteisoheptadecanoyl-phosphatidylserine decarboxylase (EC 4.1.1.65), no gene assigned.
- CDP-1_2-dianteisoheptadecanoylglycerol + Glycerol-3-phosphate → CMP + Dianteisoheptadecanoylphosphatidylglycerophosphate in the cytosol. anteisoheptadecanoyl-CDPdiacylglycerol:sn-glycerol-3-phosphate 3-phosphatidyltransferase (EC 2.7.8.5), no gene assigned.
- H2O + Dianteisoheptadecanoylphosphatidylglycerophosphate → H + Phosphate + Dianteisoheptadecanoylphosphatidylglycerol in the cytosol. anteisoheptadecanoyl-Phosphatidylglycerophosphate phosphohydrolase (EC 3.1.3.27), encoded by mmp1631.
- 2 Dianteisoheptadecanoylphosphatidylglycerol → Glycerol + Anteisoheptadecanoylcardiolipin_B._subtilis in the cytosol. anteisoheptadecanoyl-cardiolipin synthase, no gene assigned.
- Anteiso C170 CoA C38H64N7O17P3S1 + Glycerol-3-phosphate → CoA + 1-anteisoheptadecanoyl-sn-glycerol_3-phosphate in the cytosol. anteisoheptadecanoyl-glycerol-3-phosphate O-acyltransferase (EC 2.3.1.15), no gene assigned.
- 24 UDP-N-acetylglucosamine + Isoheptadecanoyllipoteichoic_acid_n=24__linked__unsubstituted ⇌ 24 UDP + Isoheptadecanoyllipoteichoic_acid_n=24__linked__N-acetyl-D-glucosamine in the cytosol. isoheptadecanoyl-lipoteichoic acid synthesis (n=24), linked, N-acetylglucosamine substituted (EC 2.7.8.-), encoded by mmp1423.
- ATP + NH3 + Undecaprenyl-diphospho-N-acetylmuramoyl-N-acetylglucosamine-L-alanyl-D-glutamyl-L-lysyl-D-alanyl-D-alanine → H + Phosphate + ADP + Undecaprenyl-diphospho-N-acetylmuramoyl-N-acetylglucosamine-L-alanyl-D-glutaminyl-L-lysyl-D-alanyl-D-alanine in the cytosol. Undecaprenyl-diphospho-N-acetylmuramoyl-(N-acetylglucosamine)- (EC 6.3.1.2), encoded by mmp1206.
- H + Phosphate + Glycogen ⇌ Glucose-1-phosphate + glycogenn-1 in the cytosol. cpd00155 phosphorylase, encoded by mmp1220.
- H2O + gly-pro-L → H + Glycine + L-Proline in the cytosol. aminopeptidase, encoded by mmp1204 or mmp1444.
- H2O + Ala-Leu → L-Alanine + L-Leucine in the cytosol. aminopeptidase (EC 3.4.13.18), encoded by mmp1204 or mmp1444.
- CTP + 1_2-didodecanoyl-sn-glycerol_3-phosphate ⇌ PPi + CDP-1_2-didodecanoylglycerol in the cytosol. CDP-diacylglycerol synthetase (n-C12:0) (EC 2.7.7.41), encoded by mmp1698.
- L-Serine + CDP-1_2-didodecanoylglycerol → H + CMP + phosphatidylserine_didodecanoyl in the cytosol. Phosphatidylserine syntase (n-C12:0) (EC 2.7.8.8), encoded by mmp1171.
- H + CoA + ATP + octadecenoate → PPi + AMP + Octadecenoyl-CoA in the cytosol. fatty-acid--CoA ligase (octadecenoate), encoded by mmp0566.
- 8 CoA + 8 H2O + 8 NAD + 7 O2 + Octadecenoyl-CoA → 8 H + 9 Acetyl-CoA + 8 NADH + 7 H2O2 in the cytosol. Fatty acid oxidation (double bond on odd num. carbon), peroxisomal, no gene assigned.
- H + CO2 + Acetyl-CoA + Fdred*2 ⇌ CoA + Pyruvate + Fdox*2 in the cytosol. rxn05938 (EC 1.2.7.1), encoded by mmp1504 or mmp1502 or mmp1505 or mmp1507 or mmp1503 or mmp1506.
- H + CO2 + Succinyl-CoA + Fdred*2 ⇌ CoA + 2-Oxoglutarate + Fdox*2 in the cytosol. 2-oxoglutarate synthase (rev) (EC 1.2.7.3), encoded by mmp1687 or (mmp1316 or mmp0305) or (mmp0306 or mmp0003) or mmp1315.
- 2 H + CO2 + CoA + 5-Methyl-H4MPT + Fdred*2 ⇌ Acetyl-CoA + H2O + H4MPT + Fdox*2 in the cytosol. Carbon monoxide dehydrogenase, encoded by mmp0979 and mmp0980 and mmp0981 and mmp0982 and mmp0983 and mmp0984 and mmp0985.
- 17 H + Acetyl-CoA + 12 NADPH + 6 Malonyl-CoA → 6 CO2 + 7 CoA + 5 H2O + 12 NADP + Myristic_acid in the cytosol. b-ketoacyl synthetase (n-C14:0), no gene assigned.
- 3 H + 2 NADPH + Myristic_acid + Malonyl-CoA → CO2 + CoA + H2O + 2 NADP + Palmitate in the cytosol. fatty acid synthase (n-C16:0), no gene assigned.
- 3 H + 2 NADPH + Palmitate + Malonyl-CoA → CO2 + CoA + H2O + 2 NADP + Octadecanoate (n-C18:0) in the cytosol. fatty acid synthase (n-C18:0), no gene assigned.
- H + Octadecanoate (n-C18:0) + Glycerol-3-phosphate → H2O + 2-octadecanoyl-sn-glycerol_3-phosphate in the cytosol. Lysophospholipase L2 (2-acylglycerophosphotidate, n-C18:0) (EC 3.1.1.5), no gene assigned.
- H + Octadecanoate (n-C18:0) + 2-octadecanoyl-sn-glycerol_3-phosphate → H2O + 1_2-dioctadecanoyl-sn-glycerol_3-phosphate in the cytosol. Phospholipase A1 (phosphatidate, n-C18:0) (periplasm) (EC 3.1.1.32), encoded by mmp0276.
- CTP + 1_2-dioctadecanoyl-sn-glycerol_3-phosphate ⇌ PPi + CDP-1_2-dioctadecanoylglycerol in the cytosol. CDP-diacylglycerol synthetase (n-C18:0) (EC 2.7.7.41), encoded by mmp1698.
- L-Serine + CDP-1_2-dioctadecanoylglycerol → H + CMP + phosphatidylserine_dioctadecanoyl in the cytosol. Phosphatidylserine syntase (n-C18:0) (EC 2.7.8.8), encoded by mmp1171.
- 2 H + phosphatidylserine_dioctadecanoyl → CO2 + phosphatidylethanolamine_dioctadecanoyl in the cytosol. Phosphatidylserine decarboxylase (n-C18:0) (EC 4.1.1.65), no gene assigned.
- CDP-1_2-dioctadecanoylglycerol + Glycerol-3-phosphate → CMP + Phosphatidylglycerophosphate_dioctadecanoyl in the cytosol. Phosphatidylglycerol synthase (n-C18:0) (EC 2.7.8.5), no gene assigned.
- H2O + Phosphatidylglycerophosphate_dioctadecanoyl → H + Phosphate + Phosphatidylglycerol_dioctadecanoyl in the cytosol. phosphatidylglycerol phosphate phosphatase (n-C18:0) (EC 3.1.3.27), encoded by mmp1631.
- 2 Phosphatidylglycerol_dioctadecanoyl → Glycerol + Stearoylcardiolipin_B._subtilis in the cytosol. stearoyl-cardiolipin synthase, no gene assigned.
- CO2 + CoA + H2O + 2 NADP + Myristic_acid → 3 H + 2 NADPH + ddca + Malonyl-CoA in the cytosol. fatty acid synthase (n-C14:0), no gene assigned.
- H + ATP + ACP + ddca → PPi + AMP + Dodecanoyl-ACP in the cytosol. acyl-[acyl-carrier-protein] synthetase  (n-C12:0) (EC 6.2.1.20), no gene assigned.
- 2 H + NADPH + Malonyl-acyl-carrierprotein- + Dodecanoyl-ACP → CO2 + NADP + ACP + HMA in the cytosol. 3-hydroxy-myristoyl-ACP synthesis, no gene assigned.
- 7 CO2 + 8 H2O + 16 NADP + 7 ACP + Octadecanoyl-ACP → 23 H + 16 NADPH + 7 Malonyl-acyl-carrierprotein- + Acetoacetyl-ACP in the cytosol. C180SN, no gene assigned.
- H + 5-methyl-hexanoyl-ACP + Malonyl-acyl-carrierprotein- → CO2 + ACP + 7-methyl-3-oxo-octanoyl-ACP in the cytosol. 5-methyl-hexanoyl-ACP:malonyl-[acyl-carrier-protein] C-acyltransferase (decarboxylating) (EC 2.3.1.0), encoded by mmp1211.
- H + NADPH + 7-methyl-3-oxo-octanoyl-ACP → NADP + 7-methyl-3-hydroxy-octanoyl-ACP in the cytosol. 7-methyl-3-oxo-octanoyl-ACP:NADP+ oxidoreductase (EC 1.1.1.0), no gene assigned.
- 7-methyl-3-hydroxy-octanoyl-ACP → H2O + 7-methyl-trans-oct-2-enoyl-ACP in the cytosol. 7-methyl-3-hydroxy-octanoyl-ACP hydro-lyase (EC 4.2.1.0), no gene assigned.